toluene degradation to benzoate in an organism or community that the file does not name
Subsystem of PJ (cumbof/muODE), a genome-scale metabolic model of an organism or community that the file does not name. It holds 6 reactions and 1 gene.

- H2O + NAD + p-Hydroxybenzaldehyde ⇌ 2 H+ + NADH + 4-Hydroxybenzoate in the cytosol. 4-hydroxybenzaldehyde:NAD+ oxidoreductase (EC 1.2.1.64), encoded by CP102285_1_1276.
- H2O + NAD + Benzaldehyde ⇌ 2 H+ + NADH + Benzoate in the cytosol. Benzaldehyde:NAD+ oxidoreductase (EC 1.2.1.29), encoded by CP102285_1_1276.
- H2O + NADP + p-Tolualdehyde ⇌ 2 H+ + NADPH + Toluate in the cytosol. p-Methylbenzaldehyde:NADP+ oxidoreductase (EC 1.2.1.28), no gene assigned.
- H2O + NADP + o-Tolualdehyde ⇌ 2 H+ + NADPH + o-Toluate in the cytosol. rxn03934 (EC 1.2.1.28), no gene assigned.
- H2O + NADP + m-Tolualdehyde ⇌ 2 H+ + NADPH + m-toluate in the cytosol. rxn03935 (EC 1.2.1.28), no gene assigned.
- H2O + NAD + 3-Hydroxybenzaldehyde ⇌ 2 H+ + NADH + 3-Hydroxybenzoate in the cytosol. 3-hydroxybenzaldehyde:NAD+ oxidoreductase (EC 1.2.1.64), encoded by CP102285_1_1276.